One subsystem of KBase model GCF_000025265.1, a genome-scale metabolic model of Conexibacter woesei DSM 14684: 23 reactions and 66 genes.
The model file names no subsystems; reactions are grouped by the subsystem or pathway that their identifiers have in BiGG, VMH, KEGG or MetaCyc, so a group may be only a fragment of its pathway.

1. (2S,3S)-3-hydroxy-2-methylbutanoyl-CoA:NAD+ oxidoreductase, EC 1.1.1.178, 1.1.1.35
   NAD + 2-methyl-3-hydroxy-butyryl-CoA <=> NADH + H+ + 2-Methylacetoacetyl-CoA  (cytosol)
   Genes: CWOE_RS23590 and CWOE_RS08285 and CWOE_RS11620 and CWOE_RS11615 and CWOE_RS08840 and CWOE_RS07525 and CWOE_RS10745 and CWOE_RS10200

2. acetyl-CoA:propanoyl-CoA 2-C-acetyltransferase, EC 2.3.1.16, 2.3.1.9
   Acetyl-CoA + Propionyl-CoA <=> CoA + 2-Methylacetoacetyl-CoA  (cytosol)
   Genes: CWOE_RS23320 or (CWOE_RS10285 and CWOE_RS07520 and CWOE_RS11695 and CWOE_RS10750 and CWOE_RS20060 and CWOE_RS11755 and CWOE_RS01535 and CWOE_RS23595 and CWOE_RS04585 and CWOE_RS00975)

3. 2-methylpropanoyl-CoA:enzyme N6-(dihydrolipoyl)lysine S-(2-methylpropanoyl)transferase, EC 2.3.1.168
   Dihydrolipoamide + Isobutyryl-CoA <=> CoA + S-(2-Methylpropionyl)-dihydrolipoamide  (cytosol)
   Genes: CWOE_RS10935 and CWOE_RS03720 and CWOE_RS22085

4. rxn07431, EC 1.2.4.4
   Lipoamide + 2-Methyl-1-hydroxypropyl-TPP <=> TPP + S-(2-Methylpropionyl)-dihydrolipoamide  (cytosol)
   Genes: CWOE_RS22070 and CWOE_RS02840 and CWOE_RS10930 and CWOE_RS19705 and CWOE_RS25445 and CWOE_RS10925

5. rxn07434, EC 1.2.4.4
   TPP + H+ + 3MOP => CO2 + 2-Methyl-1-hydroxybutyl-TPP  (cytosol)
   Genes: CWOE_RS22070 and CWOE_RS02840 and CWOE_RS10930 and CWOE_RS19705 and CWOE_RS25445 and CWOE_RS10925

6. rxn07435, EC 1.2.4.4
   Lipoamide + 2-Methyl-1-hydroxybutyl-TPP <=> TPP + S-(2-Methylbutanoyl)-dihydrolipoamide-E  (cytosol)
   Genes: CWOE_RS22070 and CWOE_RS02840 and CWOE_RS10930 and CWOE_RS19705 and CWOE_RS25445 and CWOE_RS10925

7. rxn07433, EC 1.2.4.4
   Lipoamide + 3-Methyl-1-hydroxybutyl-TPP <=> TPP + S-(3-Methylbutanoyl)-dihydrolipoamide-E  (cytosol)
   Genes: CWOE_RS22070 and CWOE_RS02840 and CWOE_RS10930 and CWOE_RS19705 and CWOE_RS25445 and CWOE_RS10925

8. rxn07430, EC 1.2.4.4
   TPP + H+ + 3-Methyl-2-oxobutanoate => CO2 + 2-Methyl-1-hydroxypropyl-TPP  (cytosol)
   Genes: CWOE_RS22070 and CWOE_RS02840 and CWOE_RS10930 and CWOE_RS19705 and CWOE_RS25445 and CWOE_RS10925

9. rxn07432, EC 1.2.4.4
   TPP + H+ + 4MOP => CO2 + 3-Methyl-1-hydroxybutyl-TPP  (cytosol)
   Genes: CWOE_RS22070 and CWOE_RS02840 and CWOE_RS10930 and CWOE_RS19705 and CWOE_RS25445 and CWOE_RS10925

10. 3-methylbutanoyl-CoA:enzyme N6-(dihydrolipoyl)lysine S-(3-methylbutanoyl)transferase, EC 2.3.1.168
   Dihydrolipoamide + Isovaleryl-CoA <=> CoA + S-(3-Methylbutanoyl)-dihydrolipoamide-E  (cytosol)
   Genes: CWOE_RS10935 and CWOE_RS03720 and CWOE_RS22085

11. (S)-2-methylbutanoyl-CoA:enzyme N6-(dihydrolipoyl)lysine S-(2-methylbutanoyl)transferase, EC 2.3.1.168
   Dihydrolipoamide + 2-Methylbutyryl-CoA <=> CoA + S-(2-Methylbutanoyl)-dihydrolipoamide-E  (cytosol)
   Genes: CWOE_RS10935 and CWOE_RS03720 and CWOE_RS22085

12. L-Isoleucine:2-oxoglutarate aminotransferase, EC 2.6.1.42
   2-Oxoglutarate + L-Isoleucine <=> L-Glutamate + 3MOP  (cytosol)
   Genes: CWOE_RS17735 and CWOE_RS06105

13. L-Valine:2-oxoglutarate aminotransferase, EC 2.6.1.42, 2.6.1.6
   2-Oxoglutarate + L-Valine <=> L-Glutamate + 3-Methyl-2-oxobutanoate  (cytosol)
   Genes: CWOE_RS17735 and CWOE_RS06105

14. L-Leucine:2-oxoglutarate aminotransferase, EC 2.6.1.42, 2.6.1.6, 2.6.1.67
   2-Oxoglutarate + L-Leucine <=> L-Glutamate + 4MOP  (cytosol)
   Genes: CWOE_RS17735 and CWOE_RS06105

15. L-leucine:NAD+ oxidoreductase(deaminating), EC 1.4.1.9
   H2O + NAD + L-Leucine <=> NADH + NH3 + H+ + 4MOP  (cytosol)
   Genes: CWOE_RS22100 and CWOE_RS07720 and CWOE_RS28175 and CWOE_RS11205 and CWOE_RS22000

16. L-Valine:NAD+ oxidoreductase(deaminating), EC 1.4.1.-, 1.4.1.23, 1.4.1.9
   H2O + NAD + L-Valine <=> NADH + NH3 + H+ + 3-Methyl-2-oxobutanoate  (cytosol)
   Genes: CWOE_RS22100 and CWOE_RS07720 and CWOE_RS28175 and CWOE_RS11205 and CWOE_RS22000

17. (S)-3-Hydroxyisobutyryl-CoA hydro-lyase, EC 4.2.1.17
   H2O + Methacrylyl-CoA <=> (S)-3-Hydroxyisobutyryl-CoA  (cytosol)
   Genes: CWOE_RS23740 and CWOE_RS07865 and CWOE_RS09520 and CWOE_RS02505 and CWOE_RS10905 and CWOE_RS08290 and CWOE_RS10195 and CWOE_RS04795 and CWOE_RS10780 and CWOE_RS20390 and CWOE_RS13495 and CWOE_RS11705 and CWOE_RS10910 and CWOE_RS24800 and CWOE_RS13440 and CWOE_RS07950 and CWOE_RS10760

18. (2S,3S)-3-Hydroxy-2-methylbutanoyl-CoA hydro-liase, EC 4.2.1.17
   2-methyl-3-hydroxy-butyryl-CoA <=> H2O + Tiglyl-CoA  (cytosol)
   Genes: (CWOE_RS23740 and CWOE_RS07865 and CWOE_RS10905 and CWOE_RS02505 and CWOE_RS09520 and CWOE_RS08290 and CWOE_RS10195 and CWOE_RS10780 and CWOE_RS20390 and CWOE_RS13495 and CWOE_RS04795 and CWOE_RS11705 and CWOE_RS10910 and CWOE_RS24800 and CWOE_RS13440 and CWOE_RS07950 and CWOE_RS10760) or CWOE_RS07525

19. Branched-chain acyl-CoA dehydrogenase, EC 1.3.99.12
   FADH2 + Tiglyl-CoA => FAD + H+ + 2-Methylbutyryl-CoA  (cytosol)
   Genes: CWOE_RS00995

20. Methylmalonyl-CoA epimerase, EC 5.1.99.1
   L-methylmalonyl-CoA <=> D-methylmalonyl-CoA  (cytosol)
   Genes: CWOE_RS29445

21. L-Alanine:3-oxopropanoate aminotransferase, EC 2.6.1.18
   L-Alanine + 3-Oxo-2-methylpropanoate <=> Pyruvate + L-3-Amino-isobutyrate  (cytosol)
   Genes: CWOE_RS21270 and CWOE_RS27135 and CWOE_RS13120 and CWOE_RS06675 and CWOE_RS12965

22. (R)-Methylmalonyl-CoA CoA-carbonylmutase, EC 5.4.99.2
   L-methylmalonyl-CoA <=> Succinyl-CoA  (cytosol)
   Genes: CWOE_RS04215 and CWOE_RS11405 and CWOE_RS27740

23. 3-Methylcrotonoyl-CoA:carbon-dioxide ligase (ADP-forming), EC 6.4.1.4
   ATP + H2CO3 + Dimethylacryloyl-CoA <=> ADP + Phosphate + H+ + 3-Methylglutaconyl-CoA  (cytosol)
   Genes: CWOE_RS01175 or (CWOE_RS07955 and CWOE_RS01270 and CWOE_RS01180)

Genes: CWOE_RS22070, CWOE_RS02840, CWOE_RS10930, CWOE_RS19705, CWOE_RS25445, CWOE_RS10925, CWOE_RS00995, CWOE_RS23590, CWOE_RS08285, CWOE_RS11620, CWOE_RS11615, CWOE_RS08840, CWOE_RS07525, CWOE_RS10745, CWOE_RS10200, CWOE_RS10935, CWOE_RS03720, CWOE_RS22085, CWOE_RS17735, CWOE_RS06105, CWOE_RS22100, CWOE_RS07720, CWOE_RS28175, CWOE_RS11205, CWOE_RS22000, CWOE_RS23740, CWOE_RS07865, CWOE_RS09520, CWOE_RS02505, CWOE_RS10905, CWOE_RS08290, CWOE_RS10195, CWOE_RS04795, CWOE_RS10780, CWOE_RS20390, CWOE_RS13495, CWOE_RS11705, CWOE_RS10910, CWOE_RS24800, CWOE_RS13440, CWOE_RS07950, CWOE_RS10760, CWOE_RS29445, CWOE_RS21270, CWOE_RS27135, CWOE_RS13120, CWOE_RS06675, CWOE_RS12965, CWOE_RS04215, CWOE_RS11405, CWOE_RS27740, CWOE_RS01175, CWOE_RS07955, CWOE_RS01270, CWOE_RS01180, CWOE_RS23320, CWOE_RS10285, CWOE_RS07520, CWOE_RS11695, CWOE_RS10750, CWOE_RS20060, CWOE_RS11755, CWOE_RS01535, CWOE_RS23595, CWOE_RS04585, CWOE_RS00975

Subsystem: Valine, leucine and isoleucine degradation